Propanoate metabolism in Lactobacillus jensenii IM11
Subsystem of Lactobacillus jensenii IM11 (Tjmoutinho/Lactobacillus), a genome-scale metabolic model of Lactobacillus jensenii IM11. It holds 4 reactions and 3 genes.
The model file names no subsystems; reactions are grouped by the subsystem or pathway that their identifiers have in BiGG, VMH, KEGG or MetaCyc, so a group may be only a fragment of its pathway.

reaction | equation | compartment | EC | gene rule | PMID
rxn00985_c: ATP:propanoate phosphotransferase | ATP + Propionate <-> ADP + Propionyl phosphate | cytosol | 2.7.2.1, 2.7.2.15 | 1434652_._3_._peg_._523 | -
rxn00670_c: propanoyl-CoA:phosphate propanoyltransferase | Phosphate + Propionyl-CoA <-> CoA + Propionyl phosphate | cytosol | 2.3.1.-, 2.3.1.222, 2.3.1.8 | 1434652_._3_._peg_._492 | -
rxn00741_c: 2-Hydroxybutyrate:NAD+ oxidoreductase | NAD + 2-Hydroxybutyrate <-> NADH + H+ + 2-Oxobutyrate | cytosol | 1.1.1.27 | 1434652_._3_._peg_._662 | -
rxn04794_c: propanoyl-CoA:formate C-propanoyltransferase | CoA + 2-Oxobutyrate -> Formate + Propionyl-CoA | cytosol | 2.3.1.-, 2.3.1.54 | - | -

Genes: 1434652_._3_._peg_._492, 1434652_._3_._peg_._523, 1434652_._3_._peg_._662